Generated from BioCyc Pathway/Genome Database (streppneumo/isp): adenosylcobalamin biosynthesis II (aerobic)
Organism: an organism or community that the file does not name
3 reactions.
The model file names no subsystems; reactions are grouped by the subsystem or pathway that their identifiers have in BiGG, VMH, KEGG or MetaCyc, so a group may be only a fragment of its pathway.

1. FMNH2:NAD+ oxidoreductase
   FMNH2: C17H21N4O9P + NAD(P)+: <-> FMN: C17H18N4O9P + NAD(P)H: + 2 H+: H  (CCO-CYTOSOL)

2. Glutamate--tRNA ligase
   tRNAGlu: + L-glutamate: C5H8NO4 + ATP: C10H12N5O13P3 + H+: H <-> L-glutamyl-tRNAGlu: + diphosphate: HO7P2 + AMP: C10H12N5O7P  (CCO-CYTOSOL)

3. ATP:riboflavin 5'-phosphotransferase
   riboflavin: C17H19N4O6 + ATP: C10H12N5O13P3 -> H+: H + FMN: C17H18N4O9P + ADP: C10H12N5O10P2  (CCO-CYTOSOL)